EMBL GEMs Terrisporobacter glycolicus ATCC 14880 DSM 1288: Histidine metabolism
Organism: Terrisporobacter glycolicus ATCC 14880 DSM 1288
14 reactions and 13 genes.
The model file names no subsystems; reactions are grouped by the subsystem or pathway that their identifiers have in BiGG, VMH, KEGG or MetaCyc, so a group may be only a fragment of its pathway.

1. Allantoate amidinohydrolase  reversible (ALLTAHr), EC 3.5.3.4
   Allantoate + H2O ⇌ (-)-Ureidoglycolate + Urea  (cytosol)

2. N-Formyl-L-glutamate amidohydrolase (NFORGLUAH), EC 3.5.1.68
   H2O + N-Formyl-L-glutamate → Formate + L-Glutamate + 2 H+  (cytosol)

3. Histidinol-phosphate transaminase (HSTPT), EC 2.6.1.9
   L-Glutamate + 3-(Imidazol-4-yl)-2-oxopropyl phosphate → 2-Oxoglutarate + L-Histidinol phosphate  (cytosol)
   Genes: WP_018591162.1

4. Histidinol-phosphatase (HISTP), EC 3.1.3.15
   H2O + L-Histidinol phosphate → L-Histidinol + Phosphate  (cytosol)
   Genes: WP_018590359.1 or WP_018591161.1

5. Histidinol dehydrogenase (HISTD), EC 1.1.1.23
   H2O + L-Histidinol + 2 NAD+ → 3 H+ + L-Histidine + 2 NADH  (cytosol)
   Genes: WP_018592545.1

6. Histidase r (HISDr), EC 4.3.1.3
   L-Histidine → Ammonium + Urocanate  (cytosol)
   Genes: WP_018591595.1

7. Urocanase (URCN), EC 4.2.1.49
   H2O + Urocanate → 4-Imidazolone-5-propanoate  (cytosol)
   Genes: WP_018591594.1

8. Imidazolonepropionase (IZPN), EC 3.5.2.7
   H2O + 4-Imidazolone-5-propanoate → H+ + N-Formimidoyl-L-glutamate  (cytosol)
   Genes: WP_018591592.1

9. 1-(5-phosphoribosyl)-5-[(5-phosphoribosylamino)methylideneamino)imidazole-4-carboxamide isomerase (PRMICI), EC 5.3.1.16
   1-(5-Phosphoribosyl)-5-[(5-phosphoribosylamino)methylideneamino]imidazole-4-carboxamide ⇌ 5-[(5-phospho-1-deoxyribulos-1-ylamino)methylideneamino]-1-(5-phosphoribosyl)imidazole-4-carboxamide  (cytosol)
   Genes: WP_018591159.1

10. Imidazole-glycerol-3-phosphate synthase (IG3PS), EC 4.1.3.-
   L-Glutamine + 5-[(5-phospho-1-deoxyribulos-1-ylamino)methylideneamino]-1-(5-phosphoribosyl)imidazole-4-carboxamide → 5-Amino-1-(5-Phospho-D-ribosyl)imidazole-4-carboxamide + D-erythro-1-(Imidazol-4-yl)glycerol 3-phosphate + L-Glutamate + H+  (cytosol)
   Genes: WP_018591158.1 and WP_018591160.1

11. Imidazoleglycerol-phosphate dehydratase (IGPDH), EC 4.2.1.19
   D-erythro-1-(Imidazol-4-yl)glycerol 3-phosphate → H2O + 3-(Imidazol-4-yl)-2-oxopropyl phosphate  (cytosol)
   Genes: WP_018591161.1

12. Phosphoribosylpyrophosphate synthetase (PRPPS), EC 2.7.6.1
   ATP + Alpha-D-Ribose 5-phosphate ⇌ AMP + H+ + 5-Phospho-alpha-D-ribose 1-diphosphate  (cytosol)
   Genes: WP_018591963.1

13. ATP phosphoribosyltransferase (ATPPRT), EC 2.4.2.17
   ATP + 5-Phospho-alpha-D-ribose 1-diphosphate → Diphosphate + 1-(5-Phosphoribosyl)-ATP  (cytosol)
   Genes: WP_018591163.1

14. Phosphoribosyl-ATP pyrophosphatase (PRATPP), EC 3.6.1.31
   H2O + 1-(5-Phosphoribosyl)-ATP → H+ + Diphosphate + 1-(5-Phosphoribosyl)-AMP  (cytosol)
   Genes: WP_018591157.1

Genes: WP_018591163.1, WP_018591595.1, WP_018592545.1, WP_018590359.1, WP_018591161.1, WP_018591162.1, WP_018591158.1, WP_018591160.1, WP_018591592.1, WP_018591157.1, WP_018591159.1, WP_018591963.1, WP_018591594.1